Pathway: Riboflavin metabolism - Nitratidesulfovibrio vulgaris Hildenborough
KEGG pathway dvu00740
Organism: Nitratidesulfovibrio vulgaris Hildenborough (Prokaryotes > Bacteria > Thermodesulfobacteriota > Nitratidesulfovibrio)
Genes are placed on KEGG's reference pathway by orthology. The organism may not use every step.
Class: Metabolism > Metabolism of cofactors and vitamins

Riboflavin biosynthesis, plants and bacteria, GTP => riboflavin/FMN/FAD (module M00125, partly present)
1. GTP => 2,5-Diamino-6-(5-phospho-D-ribosylamino)pyrimidin-4(3H)-one. GTP + 4 H2O <=> Formate + 2,5-Diamino-6-(5-phospho-D-ribosylamino)pyrimidin-4(3H)-one + 2 Orthophosphate (R00425, EC 3.5.4.25). Catalysed by 3,4-dihydroxy 2-butanone 4-phosphate synthase / GTP cyclohydrolase II: ribAB (DVU_1199).
2. 2,5-Diamino-6-(5-phospho-D-ribosylamino)pyrimidin-4(3H)-one => 5-Amino-6-(5'-phosphoribosylamino)uracil. 2,5-Diamino-6-(5-phospho-D-ribosylamino)pyrimidin-4(3H)-one + H2O <=> 5-Amino-6-(5'-phosphoribosylamino)uracil + Ammonia (R03459, EC 3.5.4.26). Catalysed by diaminohydroxyphosphoribosylaminopyrimidine deaminase / 5-amino-6-(5-phosphoribosylamino)uracil reductase: ribD (DVU_1201).
3. 5-Amino-6-(5'-phosphoribosylamino)uracil => 5-Amino-6-(5'-phospho-D-ribitylamino)uracil. 5-Amino-6-(5'-phospho-D-ribitylamino)uracil + NADP+ <=> 5-Amino-6-(5'-phosphoribosylamino)uracil + NADPH + H+ (R03458, EC 1.1.1.193). Catalysed by diaminohydroxyphosphoribosylaminopyrimidine deaminase / 5-amino-6-(5-phosphoribosylamino)uracil reductase: ribD.
4. 5-Amino-6-(5'-phospho-D-ribitylamino)uracil => 5-Amino-6-(1-D-ribitylamino)uracil. Reaction R07280. No gene is listed for this step.
5. New starting compound: D-Ribulose 5-phosphate => L-3,4-Dihydroxybutan-2-one 4-phosphate. D-Ribulose 5-phosphate <=> L-3,4-Dihydroxybutan-2-one 4-phosphate + Formate (R07281, EC 4.1.99.12). Catalysed by 3,4-dihydroxy 2-butanone 4-phosphate synthase: ribB (DVU_1775); 3,4-dihydroxy 2-butanone 4-phosphate synthase / GTP cyclohydrolase II: ribAB.
6. 5-Amino-6-(1-D-ribitylamino)uracil + L-3,4-Dihydroxybutan-2-one 4-phosphate => 6,7-Dimethyl-8-(D-ribityl)lumazine. 5-Amino-6-(1-D-ribitylamino)uracil + L-3,4-Dihydroxybutan-2-one 4-phosphate <=> 6,7-Dimethyl-8-(D-ribityl)lumazine + 2 H2O + Orthophosphate (R04457, EC 2.5.1.78). Catalysed by 6,7-dimethyl-8-ribityllumazine synthase: ribH (DVU_1198).
7. 6,7-Dimethyl-8-(D-ribityl)lumazine => Riboflavin. 2 6,7-Dimethyl-8-(D-ribityl)lumazine <=> Riboflavin + 5-Amino-6-(1-D-ribitylamino)uracil (R00066, EC 2.5.1.9). Catalysed by riboflavin synthase: ribE (DVU_1200).
8. Riboflavin => FMN. ATP + Riboflavin <=> ADP + FMN (R00549, EC 2.7.1.26). Catalysed by riboflavin kinase / FMN adenylyltransferase: ribF (DVU_0450).
9. FMN => FAD. ATP + FMN <=> Diphosphate + FAD (R00161, EC 2.7.7.2). Catalysed by riboflavin kinase / FMN adenylyltransferase: ribF.

Further reactions
- Dimethylallyl phosphate + Reduced FMN => Prenylated FMNH2. Dimethylallyl phosphate + Reduced FMN <=> Prenylated FMNH2 + Orthophosphate (R11225, EC 2.5.1.129). Catalysed by flavin prenyltransferase: ubiX (DVU_3307).
- Prenol => Dimethylallyl phosphate. Prenol + ATP <=> Dimethylallyl phosphate + ADP (R12897, EC 2.7.1.-). Catalysed by hydroxyethylthiazole kinase: thiM (DVU_2363).
